Streptomycin biosynthesis in Hoylesella marshii DSM 16973 = JCM 13450
Subsystem of 862515.4 (emmamglass/ProbioticsAndWomensHealth), a genome-scale metabolic model of Hoylesella marshii DSM 16973 = JCM 13450. It holds 6 reactions and 9 genes.
The model file names no subsystems; reactions are grouped by the subsystem or pathway that their identifiers have in BiGG, VMH, KEGG or MetaCyc, so a group may be only a fragment of its pathway.
Identifiers like halr:EFA46_009355 are KEGG genes, often of other species, which seem to stand in for this genome's matching genes.

1. Dttp:Alpha-D-Glucose-1-Phosphate Thymidylyltransferase (rxn33715_c), EC 2.7.7.24
   Glucose-1-phosphate + TTP <-> dTDPglucose + PPi  (cytosol)
   Genes: halr:EFA46_009355 or pru:PRU_0229 or xyl:ET495_09035

2. Dtdp-Glucose 4,6-Dehydratase (rxn33182_c), EC 4.2.1.46
   dTDPglucose -> dTDP-4-oxo-6-deoxy-D-glucose + H2O  (cytosol)
   Genes: poc:NCTC13071_02192

3. dTDP-4-dehydro-6-deoxy-D-glucose 3,5-epimerase (rxn02000_c), EC 5.1.3.13
   dTDP-4-oxo-6-deoxy-D-glucose <-> dTDP-4-oxo-L-rhamnose  (cytosol)
   Genes: lib:E4T55_12895 or poc:NCTC13071_01394

4. Dtdp-4-Dehydrorhamnose Reductase (rxn32259_c), EC 1.1.1.133
   dTDP-4-oxo-L-rhamnose + NADPH + H+ <-> dTDP-rhamnose + NADP  (cytosol)
   Genes: peo:AS203_03725

5. 1D-myo-inositol-3-phosphate lyase (isomerizing) (rxn38174_c), EC 5.5.1.4
   6-O-phosphonato-alpha-D-glucopyranose -> Inositol 3-phosphate  (cytosol)
   Genes: bsa:Bacsa_0794

6. Hexokinase (rxn34232_c), EC 2.7.1.1, 2.7.1.2
   ATP + D-Glucose <-> ADP + H+ + D-glucose-6-phosphate  (cytosol)
   Genes: pdt:Prede_2046